One subsystem of Lactobacillus sakei strain J18 (Tjmoutinho/Lactobacillus), a genome-scale metabolic model of Latilactobacillus sakei: 10 reactions and 9 genes.
The model file names no subsystems; reactions are grouped by the subsystem or pathway that their identifiers have in BiGG, VMH, KEGG or MetaCyc, so a group may be only a fragment of its pathway.

reaction | equation | compartment | EC | gene rule | PMID
ATP:4-(Cytidine 5'-diphospho)-2-C-methyl-D-erythritol 2-phosphotransferase | ATP + 4--cytidine5-diphospho-2-C-methyl-D-erythritol <-> ADP + H+ + 2-phospho-4--cytidine5-diphospho-2-C-methyl-D-erythritol | cytosol | 2.7.1.148 | 1599__SBML_DOTaSBML_DOT__peg_._1471 | -
ATP:(R)-mevalonate 5-phosphotransferase | ATP + Mevalonic acid <-> ADP + H+ + 5-phosphomevalonate | cytosol | 2.7.1.36 | 1599__SBML_DOTaSBML_DOT__peg_._718 or 1599__SBML_DOTaSBML_DOT__peg_._1725 | -
ATP:(R)-5-phosphomevalonate phosphotransferase | ATP + H+ + 5-phosphomevalonate <-> ADP + 5-diphosphomevalonate | cytosol | 2.7.4.2 | 1599__SBML_DOTaSBML_DOT__peg_._716 | -
ATP:(R)-5-diphosphomevalonate carboxy-lyase (adding ATP; isopentenyl-diphosphate-forming) | ATP + 5-diphosphomevalonate -> ADP + Phosphate + CO2 + Isopentenyldiphosphate | cytosol | 4.1.1.33 | 1599__SBML_DOTaSBML_DOT__peg_._717 | -
Isopentenyl-diphosphate delta3-delta2-isomerase | Isopentenyldiphosphate <-> DMAPP | cytosol | 5.3.3.2 | 1599__SBML_DOTaSBML_DOT__peg_._715 | -
Dimethylallyl-diphosphate:isopentenyl-diphosphate | Isopentenyldiphosphate + DMAPP -> PPi + H+ + Geranyldiphosphate | cytosol | 2.5.1.1 | 1599__SBML_DOTaSBML_DOT__peg_._486 | -
Geranyl-diphosphate:isopentenyl-diphosphate geranyltrans-transferase | Isopentenyldiphosphate + Geranyldiphosphate -> PPi + H+ + Farnesyldiphosphate | cytosol | 2.5.1.10 | 1599__SBML_DOTaSBML_DOT__peg_._486 or 1599__SBML_DOTaSBML_DOT__peg_._486 | -
Undecaprenyl diphosphate synthase | 8 Isopentenyldiphosphate + Farnesyldiphosphate <-> 8 PPi + 8 H+ + Bactoprenyl diphosphate | cytosol | 2.5.1.31 | 1599__SBML_DOTaSBML_DOT__peg_._1067 | -
(2E,6E)-farnesyl-diphosphate:isopentenyl-diphosphate farnesyltranstransferase (adding 3 isopentenyl units) | 3 Isopentenyldiphosphate + Farnesyldiphosphate -> 3 PPi + 3 H+ + all-trans-Hexaprenyl diphosphate | cytosol | 2.5.1.83 | - | -
(R)-Mevalonate:NAD+ oxidoreductase (CoA-acetylating) | 2 NAD + CoA + Mevalonic acid <-> 2 NADH + 2 H+ + HMG-CoA | cytosol | 1.1.1.88 | 1599__SBML_DOTaSBML_DOT__peg_._1294 | -

Subsystem: Terpenoid backbone biosynthesis